One subsystem of 1299998.0 (lanl/friendlyNets), a genome-scale metabolic model of Tractidigestivibacter scatoligenes: 10 reactions and 9 genes.
The model file names no subsystems; reactions are grouped by the subsystem or pathway that their identifiers have in BiGG, VMH, KEGG or MetaCyc, so a group may be only a fragment of its pathway.

1. acetyl-CoA:3-methyl-2-oxobutanoate C-acetyltransferase (thioester-hydrolysing, carboxymethyl-forming), EC 2.3.3.13, 4.1.3.12
   H2O + Acetyl-CoA + 3-Methyl-2-oxobutanoate => 2-Isopropylmalate + CoA + H+  (cytosol)
   Genes: WP_059055037.1

2. 2-Isopropylmalate hydro-lyase, EC 4.2.1.33
   2-Isopropylmalate <=> H2O + 2-Isopropylmaleate  (cytosol)
   Genes: (WP_059055039.1 and WP_059055038.1) or WP_059055038.1 or WP_059055039.1

3. 3-Isopropylmalate hydro-lyase, EC 4.2.1.33
   3-Isopropylmalate <=> 2-Isopropylmaleate + H2O  (cytosol)
   Genes: (WP_059055039.1 and WP_059055038.1) or WP_059055038.1 or WP_059055039.1

4. (R)-2,3-Dihydroxy-3-methylpentanoate:NADP+ oxidoreductase (isomerizing), EC 1.1.1.86
   2,3-Dihydroxy-3-methylvalerate + NADP <=> (R)-3-Hydroxy-3-methyl-2-oxopentanoate + NADPH + H+  (cytosol)
   Genes: WP_235810796.1

5. 3-Isopropylmalate:NAD+ oxidoreductase, EC 1.1.1.85
   NAD + 3-Isopropylmalate <=> 2-isopropyl-3-oxosuccinate + NADH + H+  (cytosol)
   Genes: WP_059055040.1

6. 2-Oxo-4-methyl-3-carboxypentanoate decarboxylation
   H+ + 2-isopropyl-3-oxosuccinate => CO2 + 4MOP  (cytosol)

7. (R)-2,3-Dihydroxy-3-methylpentanoate hydro-lyase, EC 4.2.1.9
   2,3-Dihydroxy-3-methylvalerate => H2O + 3MOP  (cytosol)
   Genes: WP_059055332.1

8. (2R,3S)-3-methylmalate:NAD+ oxidoreductase, EC 1.1.1.85
   NADH + CO2 + 2-Oxobutyrate <=> D-erythro-3-Methylmalate + NAD  (cytosol)
   Genes: WP_059055040.1

9. (R)-2,3-Dihydroxy-3-methylbutanoate:NADP+ oxidoreductase (isomerizing), EC 1.1.1.86
   NADP + 2,3-Dihydroxy-isovalerate <=> 2-Oxo-3-hydroxyisovalerate + NADPH + H+  (cytosol)
   Genes: WP_235810796.1

10. pyruvate:2-oxobutanoate acetaldehydetransferase (decarboxylating), EC 2.2.1.6
   Pyruvate + H+ + 2-Oxobutyrate => 2-Aceto-2-hydroxybutanoate + CO2  (cytosol)
   Genes: WP_059054937.1 or WP_059055768.1 or WP_235810797.1

Subsystem: Valine, leucine and isoleucine biosynthesis